A KEGG organism pathway
Organism: Salmonella enterica subsp. enterica serovar Heidelberg SL476 (Prokaryotes > Bacteria > Enterobacteria > Salmonella)
The steps and any description are KEGG's general ones. This genome's genes are matched to them by orthology.

[Reaction sequence 1]
1. Ascorbate => L-Ascorbate 6-phosphate. Protein N(pi)-phospho-L-histidine + Ascorbate <=> Protein histidine + L-Ascorbate 6-phosphate (R07671, EC 2.7.1.194). Catalysed by ascorbate PTS system EIIA or EIIAB component: SeHA_C2585, ulaC (SeHA_C4803); ascorbate PTS system EIIB component: SeHA_C2584, ulaB (SeHA_C4802); ascorbate PTS system EIIC component: SeHA_C1018, ulaA (SeHA_C4801), SeHA_C2583.
2. L-Ascorbate 6-phosphate => 3-Dehydro-L-gulonate 6-phosphate. L-Ascorbate 6-phosphate + H2O <=> 3-Dehydro-L-gulonate 6-phosphate (R07677, EC 3.1.1.-). Catalysed by L-ascorbate 6-phosphate lactonase: SeHA_C4800.
3. 3-Dehydro-L-gulonate 6-phosphate => L-Xylulose 5-phosphate. 3-Dehydro-L-gulonate 6-phosphate + H+ <=> L-Xylulose 5-phosphate + CO2 (R07125, EC 4.1.1.85). Catalysed by 3-dehydro-L-gulonate-6-phosphate decarboxylase: SeHA_C4804, sgbH (SeHA_C3998).
4. L-Xylulose 5-phosphate => L-Ribulose 5-phosphate. L-Ribulose 5-phosphate <=> L-Xylulose 5-phosphate (R03244, EC 5.1.3.22). Catalysed by L-ribulose-5-phosphate 3-epimerase: ulaE (SeHA_C4805), SeHA_C3999.
5. L-Ribulose 5-phosphate <=> D-Xylulose 5-phosphate (R05850, EC 5.1.3.4). Catalysed by L-ribulose-5-phosphate 4-epimerase: ulaF (SeHA_C4806), araD (SeHA_C0107), sgbE (SeHA_C4000).

[Further reactions]
  UDP-glucose => UDP-glucuronate. UDP-glucose + H2O + 2 NAD+ <=> UDP-glucuronate + 2 NADH + 2 H+ (R00286, EC 1.1.1.22). Catalysed by UDPglucose 6-dehydrogenase: SeHA_C2306.
  D-Glucarate <=> 5-Dehydro-4-deoxy-D-glucarate. D-Glucarate <=> 5-Dehydro-4-deoxy-D-glucarate + H2O (R02752, EC 4.2.1.40). Catalysed by glucarate dehydratase: SeHA_C3166.
  5-Dehydro-4-deoxy-D-glucarate <=> 2-Hydroxy-3-oxopropanoate + Pyruvate. 5-Dehydro-4-deoxy-D-glucarate <=> Pyruvate + 2-Hydroxy-3-oxopropanoate (R02754, EC 4.1.2.20). Catalysed by 2-dehydro-3-deoxyglucarate aldolase: garL (SeHA_C3547).
  2-Hydroxy-3-oxopropanoate + Pyruvate <=> 2-Dehydro-3-deoxy-D-glucarate (R03277, EC 4.1.2.20). Catalysed by 2-dehydro-3-deoxyglucarate aldolase: garL.
  D-Glucarate <=> 2-Dehydro-3-deoxy-D-glucarate. D-Glucarate <=> 2-Dehydro-3-deoxy-D-glucarate + H2O (R08056, EC 4.2.1.40). Catalysed by glucarate dehydratase: SeHA_C3166.
  3-Dehydro-L-gulonate <=> (4R,5S)-4,5,6-Trihydroxy-2,3-dioxohexanoate. 3-Dehydro-L-gulonate + NAD+ <=> (4R,5S)-4,5,6-Trihydroxy-2,3-dioxohexanoate + NADH + H+ (R02637, EC 1.1.1.130). Catalysed by 3-dehydro-L-gulonate 2-dehydrogenase: SeHA_C3991.
  3-Dehydro-L-gulonate <=> (4R,5S)-4,5,6-Trihydroxy-2,3-dioxohexanoate. 3-Dehydro-L-gulonate + NADP+ <=> (4R,5S)-4,5,6-Trihydroxy-2,3-dioxohexanoate + NADPH + H+ (R02639, EC 1.1.1.130). Catalysed by 3-dehydro-L-gulonate 2-dehydrogenase: SeHA_C3991.
  D-Galactarate <=> 5-Dehydro-4-deoxy-D-glucarate. D-Galactarate <=> 5-Dehydro-4-deoxy-D-glucarate + H2O (R05608, EC 4.2.1.42). Catalysed by galactarate dehydratase: garD (SeHA_C3550); L-talarate/galactarate dehydratase: SeHA_C4022.
  3-Dehydro-L-gulonate => 3-Dehydro-L-gulonate 6-phosphate. 3-Dehydro-L-gulonate + ATP <=> 3-Dehydro-L-gulonate 6-phosphate + ADP (R07127, EC 2.7.1.53). Catalysed by L-xylulokinase: SeHA_C3997.

Name of this pathway: Ascorbate and aldarate metabolism - Salmonella enterica subsp. enterica serovar Heidelberg SL476
KEGG pathway seh00053
Class: Metabolism > Carbohydrate metabolism

[Modules complete in this genome]
  Ascorbate degradation, ascorbate => D-xylulose-5P (M00550)
